Riboflavin metabolism - Ketogulonicigenium vulgare WSH-001
KEGG pathway kvl00740
Organism: Ketogulonicigenium vulgare WSH-001 (Prokaryotes > Bacteria > Alphaproteobacteria > Ketogulonicigenium)
Derived from the reference map by orthology, which does not show that the pathway is active here.
Class: Metabolism > Metabolism of cofactors and vitamins

Riboflavin biosynthesis, plants and bacteria, GTP => riboflavin/FMN/FAD (module M00125, partly present):
1. GTP => 2,5-Diamino-6-(5-phospho-D-ribosylamino)pyrimidin-4(3H)-one. GTP + 4 H2O <=> Formate + 2,5-Diamino-6-(5-phospho-D-ribosylamino)pyrimidin-4(3H)-one + 2 Orthophosphate (R00425, EC 3.5.4.25). Catalysed by 3,4-dihydroxy 2-butanone 4-phosphate synthase / GTP cyclohydrolase II: ribA (KVU_0199).
2. 2,5-Diamino-6-(5-phospho-D-ribosylamino)pyrimidin-4(3H)-one => 5-Amino-6-(5'-phosphoribosylamino)uracil. 2,5-Diamino-6-(5-phospho-D-ribosylamino)pyrimidin-4(3H)-one + H2O <=> 5-Amino-6-(5'-phosphoribosylamino)uracil + Ammonia (R03459, EC 3.5.4.26). Catalysed by diaminohydroxyphosphoribosylaminopyrimidine deaminase / 5-amino-6-(5-phosphoribosylamino)uracil reductase: ribD (KVU_0198).
3. 5-Amino-6-(5'-phosphoribosylamino)uracil => 5-Amino-6-(5'-phospho-D-ribitylamino)uracil. 5-Amino-6-(5'-phospho-D-ribitylamino)uracil + NADP+ <=> 5-Amino-6-(5'-phosphoribosylamino)uracil + NADPH + H+ (R03458, EC 1.1.1.193). Catalysed by diaminohydroxyphosphoribosylaminopyrimidine deaminase / 5-amino-6-(5-phosphoribosylamino)uracil reductase: ribD.
4. 5-Amino-6-(5'-phospho-D-ribitylamino)uracil => 5-Amino-6-(1-D-ribitylamino)uracil. Reaction R07280. No gene is listed for this step.
5. New starting compound: D-Ribulose 5-phosphate => L-3,4-Dihydroxybutan-2-one 4-phosphate. D-Ribulose 5-phosphate <=> L-3,4-Dihydroxybutan-2-one 4-phosphate + Formate (R07281, EC 4.1.99.12). Catalysed by 3,4-dihydroxy 2-butanone 4-phosphate synthase / GTP cyclohydrolase II: ribA.
6. 5-Amino-6-(1-D-ribitylamino)uracil + L-3,4-Dihydroxybutan-2-one 4-phosphate => 6,7-Dimethyl-8-(D-ribityl)lumazine. 5-Amino-6-(1-D-ribitylamino)uracil + L-3,4-Dihydroxybutan-2-one 4-phosphate <=> 6,7-Dimethyl-8-(D-ribityl)lumazine + 2 H2O + Orthophosphate (R04457, EC 2.5.1.78). Catalysed by 6,7-dimethyl-8-ribityllumazine synthase: ribH (KVU_0200).
7. 6,7-Dimethyl-8-(D-ribityl)lumazine => Riboflavin. 2 6,7-Dimethyl-8-(D-ribityl)lumazine <=> Riboflavin + 5-Amino-6-(1-D-ribitylamino)uracil (R00066, EC 2.5.1.9). Catalysed by riboflavin synthase: ribE (KVU_1145).
8. Riboflavin => FMN. ATP + Riboflavin <=> ADP + FMN (R00549, EC 2.7.1.26). Catalysed by riboflavin kinase / FMN adenylyltransferase: ribF (KVU_0460).
9. FMN => FAD. ATP + FMN <=> Diphosphate + FAD (R00161, EC 2.7.7.2). Catalysed by riboflavin kinase / FMN adenylyltransferase: ribF.

Further reactions:
Dimethylallyl diphosphate => Dimethylallyl phosphate. Dimethylallyl diphosphate + H2O <=> Dimethylallyl phosphate + Orthophosphate (R12896, EC 3.6.1.-). Catalysed by ADP-ribose diphosphatase: trgB (KVU_1111).
